One subsystem of AGORA2 Campylobacter coli 67 8, a genome-scale metabolic model of Campylobacter coli 67 8, version 2.01: 16 reactions and 13 genes.

1. Methyltransferase, EC 2.1.1.-
   5 Methyltetrahydropteroyltri L glutamate + S-Adenosyl-L-homocysteine + H+ <-> S-Adenosyl-L-methionine + Tetrahydropteroyltri L glutamate  (cytosol)
   Genes: CCO7_RS01555

2. O-acetylhomoserine (thiol)-lyase, EC 2.5.1.49
   O-Acetyl-L-homoserine + Hydrogen sulfide -> Acetate + H+ + L-homocysteine  (cytosol)
   Genes: CCO7_RS07580

3. O-Acetyl-L-homoserine acetate-lyase, EC 2.5.1.49
   O-Acetyl-L-homoserine + Reduced thioredoxin + thiosulfate(2-) <-> Acetate + H+ + L-homocysteine + Sulfite + Oxidized thioredoxin  (cytosol)
   Genes: CCO7_RS07580

4. Methionine Synthase, EC 2.1.1.13
   5-Methyltetrahydrofolate + L-homocysteine -> H+ + L-methionine + 5,6,7,8-Tetrahydrofolate  (cytosol)

5. Methionine Adenosyltransferase, EC 2.5.1.6
   ATP + H2O + L-methionine -> S-Adenosyl-L-methionine + phosphate + Diphosphate  (cytosol)
   Genes: CCO7_RS06615

6. L-methionine-S-oxide reductase, reversible, EC 1.8.4.13, 1.8.4.14
   L-Methionine Sulfoxide + Reduced thioredoxin <-> H2O + L-methionine + Oxidized thioredoxin  (cytosol)
   Genes: CCO7_RS05525

7. 5 methyltetrahydropteroyltriglutamate homocysteine S methyltransferase, EC 2.1.1.14
   5 Methyltetrahydropteroyltri L glutamate + L-homocysteine -> L-methionine + Tetrahydropteroyltri L glutamate  (cytosol)
   Genes: CCO7_RS01555

8. 3-Mercaptopyruvate:Cyanide Sulfurtransferase, EC 2.8.1.2
   3-mercaptopyruvate + Sulfite -> Pyruvate + thiosulfate(2-)  (cytosol)
   Genes: CCO7_RS07350 or WP_002809714.1

9. homoserine O-succinyltransferase, EC 2.3.1.46
   L-homoserine + Succinyl-CoA -> CoA + O-Succinyl-L-homoserine  (cytosol)
   Genes: CCO7_RS07565 or WP_002779370.1

10. O-succinylhomoserine lyase (H2S), irreversible, EC 4.2.99.9
   Hydrogen sulfide + O-Succinyl-L-homoserine -> H+ + L-homocysteine + Succinate  (cytosol)
   Genes: CCO7_RS07580

11. 3-Mercaptolactate:NAD+ Oxidoreductase, EC 1.1.1.27
   3-Mercaptolactate + NAD+ <-> H+ + 3-mercaptopyruvate + NADH  (cytosol)
   Genes: CCO7_RS06945

12. 3-Mercaptopyruvate Sulfurtransferase, EC 2.8.1.2
   hydrogen cyanide + 3-mercaptopyruvate -> H+ + Pyruvate + thiocyanate  (cytosol)
   Genes: CCO7_RS07350 or WP_002809714.1

13. S-ribosylhomocysteine cleavage enzyme, EC 4.4.1.21
   S-Ribosyl-L-homocysteine -> 4,5-dihydroxy-2,3-pentanedione + L-homocysteine  (cytosol)
   Genes: CCO7_RS01575 or WP_002807365.1

14. Serine acetyltransferase (EC 2.3.1.30)
   Acetyl-CoA + L-serine -> O-Acetyl-L-serine + CoA  (cytosol)
   Genes: CCO7_RS03540

15. cysteine synthase, EC 2.5.1.47
   O-Acetyl-L-serine + Hydrogen sulfide -> Acetate + L-cysteine + H+  (cytosol)

16. L-Serine Ammonia-Lyase Ec:4.3.1.17
   L-serine -> Ammonium + Pyruvate  (cytosol)
   Genes: CCO7_RS01250 and CCO7_RS01250

Genes: CCO7_RS01555, CCO7_RS07580, CCO7_RS07350, WP_002809714.1, CCO7_RS07565, WP_002779370.1, CCO7_RS06945, CCO7_RS06615, CCO7_RS05525, CCO7_RS01575, WP_002807365.1, CCO7_RS03540, CCO7_RS01250

Subsystem: Methionine and cysteine metabolism